One subsystem of AGORA2 Acinetobacter baumannii NIPH 190, a genome-scale metabolic model of Acinetobacter baumannii NIPH 190, version 2.01: 18 reactions and 24 genes.

1. aldehyde dehydrogenase (aminoacetaldehyde, nad[c]), EC 1.2.1.3
   Aminoacetaldehyde + Water + Nicotinamide adenine dinucleotide <=> Glycine + 2 proton + Nicotinamide adenine dinucleotide - reduced  (cytosol)
   Genes: F962_RS20910 or F962_RS12535 or F962_RS10495 or F962_RS18530 or F962_RS17880
   MetaNetX MNXR27865

2. acetate kinase, EC 2.7.2.1
   Acetate + ATP <=> Acetyl phosphate + ADP  (cytosol)
   Genes: F962_RS20740
   MetaNetX MNXR390

3. phosphotransacetylase, EC 2.3.1.8
   Acetyl-CoA + hydrogenphosphate <=> Acetyl phosphate + Coenzyme A  (cytosol)
   Genes: F962_RS20745
   MetaNetX MNXR4502

4. 2-Oxogluterate synthase, EC 1.2.4.2, 1.8.1.4, 2.3.1.61
   Carbon dioxide + Nicotinamide adenine dinucleotide - reduced + Succinyl-CoA => 2-Oxoglutarate + Coenzyme A + Nicotinamide adenine dinucleotide  (cytosol)
   Genes: F962_RS09175 or F962_RS09185 or F962_RS09180
   MetaNetX MNXR595

5. alcohol dehydrogenase (glycerol), EC 1.1.1.1
   D-Glyceraldehyde + proton + Nicotinamide adenine dinucleotide - reduced <=> Glycerol + Nicotinamide adenine dinucleotide  (cytosol)
   Genes: F962_RS05630 or F962_RS14150 or F962_RS12550 or F962_RS12765 or F962_RS09105
   MetaNetX MNXR68334

6. L-Lactate dehydrogenase, irreversible
   2 Ferricytochrome c + L-lactate => 2 Ferrocytochrome C + 2 proton + Pyruvate  (cytosol)
   Genes: F962_RS22630

7. D-Lactate Dehydrogenase, EC 1.1.1.28
   D-lactate + Nicotinamide adenine dinucleotide <=> proton + Nicotinamide adenine dinucleotide - reduced + Pyruvate  (cytosol)
   Genes: F962_RS22625
   Rhea 16372; KEGG R00704; MetaNetX MNXR101037

8. pyruvate decarboxylase, EC 4.1.1.1
   proton + Pyruvate => Acetaldehyde + Carbon dioxide  (cytosol)
   Genes: F962_RS10505
   MetaNetX MNXR4550

9. acetaldehyde dehydrogenase (acetylating), EC 1.2.1.10
   Acetaldehyde + Coenzyme A + Nicotinamide adenine dinucleotide <=> Acetyl-CoA + proton + Nicotinamide adenine dinucleotide - reduced  (cytosol)
   MetaNetX MNXR353

10. Acetyl-CoA:carbon-dioxide ligase (ADP-forming), EC 6.4.1.2
   Acetyl-CoA + Carboxybiotin-carboxyl-carrier protein => Holocarboxylase (biotin covalent bound to Lys residue of apoC) + Malonyl-CoA  (cytosol)
   Genes: F962_RS20145 and F962_RS08325
   MetaNetX MNXR48676

11. L-Lactate dehydrogenase (ubiquinone), EC 1.1.2.3
   L-lactate + Ubiquinone-8 => Pyruvate + Ubiquinol-8  (cytosol)
   Genes: F962_RS22630
   MetaNetX MNXR55668

12. L-Lactate dehydrogenase (menaquinone), EC 1.1.2.3
   L-lactate + Menaquinone 8 => Menaquinol 8 + Pyruvate  (cytosol)
   Genes: F962_RS22630
   MetaNetX MNXR69304

13. Malic Enzyme (NADP), EC 1.1.1.40
   L-malate + Nicotinamide adenine dinucleotide phosphate => Carbon dioxide + Nicotinamide adenine dinucleotide phosphate - reduced + Pyruvate  (cytosol)
   Genes: F962_RS11380
   Rhea 18256; KEGG R00216; MetaNetX MNXR101443

14. phosphoenolpyruvate carboxylase, EC 4.1.1.31
   Carbon dioxide + Water + Phosphoenolpyruvate => proton + Oxaloacetate + hydrogenphosphate  (cytosol)
   Genes: F962_RS05545

15. D-Lactate dehydrogenase irreversible, EC 1.1.2.4, 1.1.2.5
   2 Ferricytochrome c + D-lactate => 2 Ferrocytochrome C + 2 proton + Pyruvate  (cytosol)
   Genes: F962_RS22625
   MetaNetX MNXR68632

16. Hydroxyacylglutathione Hydrolase, EC 3.1.2.6
   Water + (R)-S-lactoylglutathionate(1-) => Reduced glutathione + proton + D-lactate  (cytosol)
   Genes: F962_RS12130
   Rhea 25248; KEGG R01736; MetaNetX MNXR100353

17. Lactoylglutathione Lyase, EC 4.4.1.5
   Reduced glutathione + methylglyoxal => (R)-S-lactoylglutathionate(1-)  (cytosol)
   Genes: F962_RS10615
   Rhea 19072; KEGG R02530; MetaNetX MNXR100355

18. D-lactate dehydrogenase, EC 1.1.2.4
   D-lactate + Ubiquinone-8 => Pyruvate + Ubiquinol-8  (cytosol)
   Genes: F962_RS22625
   MetaNetX MNXR69308

Genes: F962_RS20910, F962_RS12535, F962_RS10495, F962_RS18530, F962_RS17880, F962_RS20145, F962_RS08325, F962_RS20740, F962_RS09175, F962_RS09185, F962_RS09180, F962_RS05630, F962_RS14150, F962_RS12550, F962_RS12765, F962_RS09105, F962_RS22625, F962_RS12130, F962_RS10615, F962_RS22630, F962_RS11380, F962_RS05545, F962_RS20745, F962_RS10505

Subsystem: Pyruvate metabolism